AGORA2 Pseudomonas fluorescens PfO 1: Respiration
Organism: Pseudomonas fluorescens PfO 1
25 reactions and 20 genes.
Reactions are grouped by the subsystem they have in other AGORA2 strains.

- ADP [cytoplasm] + 4 proton [periplasm] + hydrogenphosphate [cytoplasm] => ATP [cytoplasm] + Water [cytoplasm] + 3 proton [cytoplasm]. ATP synthase (four protons for one ATP), periplasmatic, no gene assigned.
- 2 Ferrocytochrome C + 2 proton + 0.5 O2 => 2 Ferricytochrome c + Water in the cytoplasm. cytochrome-c oxidase (2 protons) (EC 1.9.3.1), encoded by g.353.peg.5202 or g.353.peg.1947 or g.353.peg.1641 or g.353.peg.5453 or g.353.peg.1122 or g.353.peg.1535 or g.353.peg.1981 or g.353.peg.1414 or g.353.peg.1510 or g.353.peg.1323 or g.353.peg.4529 or g.353.peg.5008.
- 2 Ferrocytochrome C [cytoplasm] + 6 proton [cytoplasm] + 0.5 O2 [cytoplasm] => 2 Ferricytochrome c [cytoplasm] + Water [cytoplasm] + 4 proton [periplasm]. cytochrome-c oxidase (H+/e- = 2), periplasmatic, no gene assigned.
- 2 proton [cytoplasm] + 0.5 O2 [cytoplasm] + Ubiquinol-8 [cytoplasm] => Water [cytoplasm] + 2 proton [periplasm] + Ubiquinone-8 [cytoplasm]. cytochrome oxidase bd (ubiquinol-8: 2 protons), periplasmatic, no gene assigned.
- Formate [cytoplasm] + 3 proton [cytoplasm] + Ubiquinone-8 [cytoplasm] => Carbon dioxide [cytoplasm] + 2 proton [periplasm] + Ubiquinol-8 [cytoplasm]. formate dehydrogenase (quinone-8: 2 protons), periplasmatic, no gene assigned.
- Reduced FMN + Isethionic acid + O2 => FMN + glycolaldehyde + Water + proton + Sulfite in the cytoplasm. FMNH2-dependent monooxygenase (EC 1.14.14.5), encoded by g.353.peg.3318 or g.353.peg.4417.
- Reduced FMN + methanesulfonate + O2 => formaldehyde + FMN + Water + proton + Sulfite in the cytoplasm. FMNH2-dependent monooxygenase (methanesulfonate) (EC 1.14.14.34, 1.14.14.5, 1.14.14.), encoded by g.353.peg.4417 or g.353.peg.3318.
- ethanesulfonate + Reduced FMN + O2 => Acetaldehyde + FMN + Water + proton + Sulfite in the cytoplasm. FMNH2-dependent monooxygenase (ethanesulfonate), encoded by g.353.peg.3318 or g.353.peg.4417.
- butanesulfonate + Reduced FMN + O2 => Butanal + FMN + Water + proton + Sulfite in the cytoplasm. FMNH2-dependent monooxygenase (butanesulfonate) (EC 1.14.14.5), encoded by g.353.peg.3318 or g.353.peg.4417.
- Reduced FMN + hexanesulfonate + O2 => FMN + Water + proton + hexanal + Sulfite in the cytoplasm. FMN-dependent monooxygenase (hexanesulfonate), encoded by g.353.peg.3318 or g.353.peg.4417.
- Reduced FMN + O2 + sulfoacetate => FMN + glyoxylate + Water + proton + Sulfite in the cytoplasm. FMNH2-dependent monooxygenase (sulfoacetate), encoded by g.353.peg.4417 or g.353.peg.3318.
- 2 Fe2+ + proton + Nicotinamide adenine dinucleotide <=> 2 Fe3+ + Nicotinamide adenine dinucleotide - reduced in the cytoplasm. Fe2 NAD oxidoreductase, encoded by g.353.peg.4430.
- proton + Nicotinamide adenine dinucleotide - reduced + Riboflavin => Nicotinamide adenine dinucleotide + Reduced riboflavin in the cytoplasm. flavin reductase (NAD) (EC 1.5.1.36, 1.5.1.41), encoded by g.353.peg.2838.
- Reduced ferredoxin + Nicotinamide adenine dinucleotide phosphate <=> Oxidized ferredoxin + proton + Nicotinamide adenine dinucleotide phosphate - reduced in the cytoplasm. ferredoxin oxidoreductase (EC 1.18.1.2), encoded by g.353.peg.4572 or g.353.peg.826.
- Hydrogen [cytoplasm] + 2 proton [cytoplasm] + Ubiquinone-8 [cytoplasm] => 2 proton [periplasm] + Ubiquinol-8 [cytoplasm]. hydrogenase (ubiquinone-8: 2 protons), periplasmatic, no gene assigned.
- proton + Nicotinamide adenine dinucleotide - reduced + Ubiquinone-8 => Nicotinamide adenine dinucleotide + Ubiquinol-8 in the cytoplasm. NADH dehydrogenase (ubiquinone-8 ) (EC 1.6.5.3), encoded by g.353.peg.4368 or g.353.peg.280.
- 4.5 proton [cytoplasm] + Nicotinamide adenine dinucleotide - reduced [cytoplasm] + Ubiquinone-8 [cytoplasm] => 3.5 proton [periplasm] + Nicotinamide adenine dinucleotide [cytoplasm] + Ubiquinol-8 [cytoplasm]. NADH dehydrogenase (ubiquinone-8 & 3.5 protons), periplasmatic, no gene assigned.
- 2-Demethylmenaquinone 8 [cytoplasm] + 3.8 proton [cytoplasm] + Nicotinamide adenine dinucleotide - reduced [cytoplasm] => 2-Demethylmenaquinol 8 [cytoplasm] + 2.8 proton [periplasm] + Nicotinamide adenine dinucleotide [cytoplasm]. NADH dehydrogenase (demethylmenaquinone-8 & 2.8 protons), periplasmatic, no gene assigned.
- 2-Demethylmenaquinone 8 + proton + Nicotinamide adenine dinucleotide - reduced => 2-Demethylmenaquinol 8 + Nicotinamide adenine dinucleotide in the cytoplasm. NADH dehydrogenase (demethylmenaquinone-8 & 0 protons) (EC 1.6.5.3), encoded by g.353.peg.4368 or g.353.peg.280.
- 2 proton [cytoplasm] + Nitrate [cytoplasm] + Ubiquinol-8 [cytoplasm] => Water [cytoplasm] + 2 proton [periplasm] + Nitrite [cytoplasm] + Ubiquinone-8 [cytoplasm]. Nitrate reductase (Ubiquinol-8), periplasmatic, no gene assigned.
- 4 proton [cytoplasm] + Menaquinol 8 [cytoplasm] + 0.5 O2 [cytoplasm] => Water [cytoplasm] + 4 proton [periplasm] + Menaquinone 8 [cytoplasm]. Cytochrome oxidase, proton pump (Menaquinol), periplasmatic, no gene assigned.
- proton + Menaquinone 8 + Nicotinamide adenine dinucleotide - reduced => Menaquinol 8 + Nicotinamide adenine dinucleotide in the cytoplasm. NADH dehydrogenase (menaquinone-8 & 0 protons) (EC 1.6.5.3), encoded by g.353.peg.4368 or g.353.peg.280.
- 2 proton [cytoplasm] + Menaquinol 8 [cytoplasm] + 0.5 O2 [cytoplasm] => Water [cytoplasm] + 2 proton [periplasm] + Menaquinone 8 [cytoplasm]. cytochrome oxidase bd (menaquinol-8: 2 protons), periplasmatic, no gene assigned.
- 3 proton [cytoplasm] + Menaquinone 8 [cytoplasm] + Nicotinamide adenine dinucleotide - reduced [cytoplasm] => 2 proton [periplasm] + Menaquinol 8 [cytoplasm] + Nicotinamide adenine dinucleotide [cytoplasm]. NADH dehydrogenase (menaquinone-8 & 2 protons), periplasmatic, no gene assigned.
- 2 proton [cytoplasm] + Menaquinol 8 [cytoplasm] + Nitrate [cytoplasm] => Water [cytoplasm] + 2 proton [periplasm] + Menaquinone 8 [cytoplasm] + Nitrite [cytoplasm]. Nitrate reductase (Menaquinol-8), periplasmatic, no gene assigned.

Genes: g.353.peg.5202, g.353.peg.1947, g.353.peg.1641, g.353.peg.5453, g.353.peg.1122, g.353.peg.1535, g.353.peg.1981, g.353.peg.1414, g.353.peg.1510, g.353.peg.1323, g.353.peg.4529, g.353.peg.5008, g.353.peg.3318, g.353.peg.4417, g.353.peg.4430, g.353.peg.2838, g.353.peg.4572, g.353.peg.826, g.353.peg.4368, g.353.peg.280